AGORA 1.03 Enterococcus dispar ATCC 51266: Pyrimidine catabolism
Organism: Enterococcus dispar ATCC 51266
15 reactions and 11 genes.

reaction | equation | compartment | EC | gene rule | PMID
CSND: Cytosine Deaminase | cytosine + H2O + H+ → Ammonium + uracil | cytosol | 3.5.4.1 | g.29867.CDS.22 | -
PYNP2r: Pyrimidine-Nucleoside Phosphorylase (Uracil) | phosphate + Uridine ⇌ alpha-D-Ribose 1-phosphate + uracil | cytosol | 2.4.2.2, 2.4.2.3 | g.29867.CDS.1172 | -
PYNP1r: pyrimidine nucleoside phosphorylase cytosine | cytosine + alpha-D-Ribose 1-phosphate ⇌ Cytidine + phosphate | cytosol | - | g.29867.CDS.1172 | -
CYTD: Cytidine Deaminase | Cytidine + H2O + H+ → Ammonium + Uridine | cytosol | 3.5.4.5 | (g.29867.CDS.1384 or g.29867.CDS.1917) or g.29867.CDS.2537 | -
DCMPDA: DCMP Deaminase | dCMP + H2O + H+ ⇌ dUMP + Ammonium | cytosol | 3.5.4.12 | g.29867.CDS.170 | -
NTD1: 5-Nucleotidase (dUMP) | dUMP + H2O → Deoxyuridine + phosphate | cytosol | 3.1.3.5, 3.1.3.89 | - | -
DCTPAH: dCTP aminohydrolase (dUMP-forming) | dCTP + 2 H2O → dUMP + Ammonium + Diphosphate | cytosol | - | g.29867.CDS.1384 or g.29867.CDS.1917 | -
DCYTD: Deoxycytidine Deaminase | Deoxycytidine + H2O + H+ → Deoxyuridine + Ammonium | cytosol | 3.5.4.5 | (g.29867.CDS.1384 or g.29867.CDS.1917) or g.29867.CDS.2537 | -
DUTPDP: DUTP Diphosphatase | dUTP + H2O → dUMP + H+ + Diphosphate | cytosol | 3.6.1.-, 3.6.1.23, 3.6.1.9 | (g.29867.CDS.1797 or g.29867.CDS.293 or g.29867.CDS.1320) or g.29867.CDS.277 | -
MCSNAH1r: 5-Methylcytosine aminohydrolase | 5-Methylcytosine + H2O + H+ → Ammonium + Thymine | cytosol | - | g.29867.CDS.22 | -
r0330: 5, 6-Dihydrothymine:NAD+ Oxidoreductase | H+ + NADH + Thymine → 5,6-dihydrothymine + NAD+ | cytosol | 1.3.1.1 | g.29867.CDS.237 | -
NTD2: 5-Nucleotidase (UMP) | H2O + UMP → phosphate + Uridine | cytosol | 3.1.3.5 | - | -
NTD4: 5-Nucleotidase (CMP) | CMP + H2O → Cytidine + phosphate | cytosol | 3.1.3.5, 3.1.3.91 | - | -
NTD5: 5-Nucleotidase (dTMP) | dTMP + H2O → phosphate + Thymidine | cytosol | 3.1.3.35, 3.1.3.5, 3.1.3.89 | - | -
r0236: 5, 6-Dihydrouracil:NAD+ Oxidoreductase | 5,6-dihydrouracil + NAD+ → H+ + NADH + uracil | cytosol | - | g.29867.CDS.237 | -

Genes: g.29867.CDS.22, g.29867.CDS.1384, g.29867.CDS.1917, g.29867.CDS.2537, g.29867.CDS.170, g.29867.CDS.1797, g.29867.CDS.293, g.29867.CDS.1320, g.29867.CDS.277, g.29867.CDS.1172, g.29867.CDS.237